Pathway: Metabolic pathways - Vulcanimicrobium alpinum (part 5 of 7)
KEGG pathway vab01100
Organism: Vulcanimicrobium alpinum (Prokaryotes > Bacteria > Vulcanimicrobiota > Vulcanimicrobium)
Genes are placed on KEGG's reference pathway by orthology. The organism may not use every step.

Further reactions
* Phenylacetic acid <=> Phenylacetyl-CoA. ATP + Phenylacetic acid + CoA <=> AMP + Diphosphate + Phenylacetyl-CoA (R02539, EC 6.2.1.30). Catalysed by phenylacetate-CoA ligase: paaK-2 (WPS_25210).
* 2-(1,2-Epoxy-1,2-dihydrophenyl)acetyl-CoA <=> 2-Oxepin-2(3H)-ylideneacetyl-CoA (R09837, EC 5.3.3.18). Catalysed by 2-(1,2-epoxy-1,2-dihydrophenyl)acetyl-CoA isomerase: paaG (WPS_25230).
* 3-Oxo-5,6-dehydrosuberyl-CoA <=> 5-Carboxy-2-pentenoyl-CoA. 3-Oxo-5,6-dehydrosuberyl-CoA + CoA <=> 5-Carboxy-2-pentenoyl-CoA + Acetyl-CoA (R09839, EC 2.3.1.223). Catalysed by 2-(1,2-epoxy-1,2-dihydrophenyl)acetyl-CoA isomerase: paaG.
* (3S)-3-Hydroxyadipyl-CoA <=> 3-Oxoadipyl-CoA. (3S)-3-Hydroxyadipyl-CoA + NAD+ <=> 3-Oxoadipyl-CoA + NADH + H+ (R06941, EC 1.1.1.157). Catalysed by 3-hydroxybutyryl-CoA dehydrogenase: WPS_26900, WPS_29080.
* 3-Oxoadipyl-CoA <=> Succinyl-CoA. Succinyl-CoA + Acetyl-CoA <=> CoA + 3-Oxoadipyl-CoA (R00829, EC 2.3.1.16). Catalysed by acetyl-CoA acyltransferase: WPS_09310.
* 3,4-Dihydroxy-L-phenylalanine <=> 4,5-seco-Dopa. 3,4-Dihydroxy-L-phenylalanine + Oxygen <=> 4,5-seco-Dopa (R08836, EC 1.13.11.-). Catalysed by 4,5-DOPA dioxygenase extradiol: WPS_15970.
* Fe-coproporphyrin III <=> Heme. Fe-coproporphyrin III + 2 Hydrogen peroxide <=> Heme + 2 CO2 + 4 H2O (R11522, EC 1.3.98.5). Catalysed by hydrogen peroxide-dependent heme synthase: WPS_05530.
* Anthraniloyl-CoA <=> 2-Methylquinolin-4-ol. Anthraniloyl-CoA + 2 Malonyl-CoA <=> 2-Methylquinolin-4-ol + 3 CO2 + 3 CoA (R12049, EC 2.3.1.-). Catalysed by acyl carrier protein: acpP (WPS_19290).
* Indoleglycerol phosphate <=> Indole. Indoleglycerol phosphate <=> Indole + D-Glyceraldehyde 3-phosphate (R02340, EC 4.2.1.20). Catalysed by tryptophan synthase alpha chain: trpA; tryptophan synthase beta chain: trpB.
* 7,8-Dihydroneopterin 3'-triphosphate <=> 6-Carboxy-5,6,7,8-tetrahydropterin. 7,8-Dihydroneopterin 3'-triphosphate + H2O <=> 6-Carboxy-5,6,7,8-tetrahydropterin + Acetaldehyde + Triphosphate (R09959, EC 4.1.2.50). Catalysed by 6-pyruvoyltetrahydropterin/6-carboxytetrahydropterin synthase: WPS_09490.
* 6-Carboxy-5,6,7,8-tetrahydropterin <=> 7-Carboxy-7-carbaguanine. 6-Carboxy-5,6,7,8-tetrahydropterin <=> 7-Carboxy-7-carbaguanine + Ammonia (R10002, EC 4.3.99.3). Catalysed by 7-carboxy-7-deazaguanine synthase: queE (WPS_09460).
* Acetate <=> Acetyl-CoA. ATP + Acetate + CoA <=> AMP + Diphosphate + Acetyl-CoA (R00235, EC 6.2.1.1). Catalysed by acetyl-CoA synthetase: WPS_04340, WPS_09960, WPS_22430.
* 2-Aminomuconate semialdehyde <=> 2-Aminomuconate. 2-Aminomuconate semialdehyde + NAD+ + H2O <=> 2-Aminomuconate + H+ + NADH (R03889, EC 1.2.1.32). Catalysed by aminomuconate-semialdehyde/2-hydroxymuconate-6-semialdehyde dehydrogenase: WPS_24990.
* 5,10-Methylenetetrahydrofolate <=> 5-Methyltetrahydrofolate. 5-Methyltetrahydrofolate + NAD+ <=> 5,10-Methylenetetrahydrofolate + NADH + H+ (R07168, EC 1.5.1.54). Catalysed by methylenetetrahydrofolate reductase (NADH): WPS_28520.
* Pyridoxine phosphate <=> Pyridoxal phosphate. Pyridoxine phosphate + Oxygen <=> Hydrogen peroxide + Pyridoxal phosphate (R00278, EC 1.4.3.5). Catalysed by pyridoxamine 5'-phosphate oxidase: pdxH (WPS_18350).
* Cadaverine <=> 5-Aminopentanal. Cadaverine + 2-Oxoglutarate <=> 5-Aminopentanal + L-Glutamate (R12214, EC 2.6.1.82). Catalysed by putrescine aminotransferase: WPS_16080, argD_2 (WPS_28900).
* Thiamin monophosphate <=> Thiamine. Thiamin monophosphate + H2O <=> Thiamine + Orthophosphate (R02135, EC 3.1.3.100). Catalysed by ribosome biogenesis GTPase / thiamine phosphate phosphatase: rsgA (WPS_17210).
* L-Tryptophan <=> Tryptamine. L-Tryptophan <=> Tryptamine + CO2 (R00685, EC 4.1.1.105, 4.1.1.28). Catalysed by aromatic-L-amino-acid/L-tryptophan decarboxylase: WPS_24070.
* 2-trans,6-trans-Farnesal <=> Farnesoic acid. 2-trans,6-trans-Farnesal + NAD+ + H2O <=> Farnesoic acid + NADH + H+ (R08146, EC 1.2.1.3). Catalysed by aldehyde dehydrogenase (NAD+): WPS_16860.
* L-Threonine <=> 2-Oxobutanoate. L-Threonine <=> 2-Oxobutanoate + Ammonia (R00996, EC 4.3.1.19). Catalysed by threonine dehydratase: WPS_05180, WPS_12780.
* 7,8-Dihydroneopterin 3'-triphosphate <=> 6-Pyruvoyltetrahydropterin. 7,8-Dihydroneopterin 3'-triphosphate <=> 6-Pyruvoyltetrahydropterin + Triphosphate (R04286, EC 4.2.3.12). Catalysed by 6-pyruvoyltetrahydropterin/6-carboxytetrahydropterin synthase: WPS_09490.
* L-Tyrosine <=> Tyramine. L-Tyrosine <=> Tyramine + CO2 (R00736, EC 4.1.1.28). Catalysed by aromatic-L-amino-acid/L-tryptophan decarboxylase: WPS_24070.
* Very-long-chain acyl-CoA <=> Very-long-chain alpha-carboxyacyl-CoA. ATP + Very-long-chain acyl-CoA + HCO3- <=> ADP + Orthophosphate + Very-long-chain alpha-carboxyacyl-CoA (R13256, EC 6.4.1.-). Catalysed by acetyl-CoA/propionyl-CoA/long-chain acyl-CoA carboxylase, biotin carboxylase, biotin carboxyl carrier protein: WPS_13500.
* (2R)-O-Phospho-3-sulfolactate <=> (2R)-3-Sulfolactate. (2R)-O-Phospho-3-sulfolactate + H2O <=> (2R)-3-Sulfolactate + Orthophosphate (R05789, EC 3.1.3.71). Catalysed by 2-phosphosulfolactate phosphatase: comB (WPS_15560).
* (2R)-3-Sulfolactate <=> 3-Sulfopyruvate. (2R)-3-Sulfolactate + NAD+ <=> 3-Sulfopyruvate + NADH + H+ (R07136, EC 1.1.1.337). Catalysed by L-2-hydroxycarboxylate dehydrogenase (NAD+): WPS_25360, WPS_25370.
* L-Arginine <=> L-Ornithine + Urea. L-Arginine + H2O <=> L-Ornithine + Urea (R00551, EC 3.5.3.1). Catalysed by arginase: WPS_00830, WPS_01550.
* D-Glyceraldehyde <=> D-Glycerate. D-Glyceraldehyde + H2O + Oxidized ferredoxin <=> D-Glycerate + H+ + Reduced ferredoxin (R08571, EC 1.2.7.5). Catalysed by aldehyde:ferredoxin oxidoreductase: WPS_18900.
* Iminoaspartate <=> Quinolinate. Quinolinate + 2 H2O + Orthophosphate <=> Iminoaspartate + Glycerone phosphate (R04292, EC 2.5.1.72). Catalysed by quinolinate synthase: nadA (WPS_20550).
* Propanoyl-CoA <=> Propenoyl-CoA. Electron-transferring flavoprotein + Propanoyl-CoA <=> Reduced electron-transferring flavoprotein + Propenoyl-CoA (R04432, EC 1.3.8.1). Catalysed by butyryl-CoA dehydrogenase: WPS_29070.
* 3-Oxopropanoate <=> Acetyl-CoA. 3-Oxopropanoate + CoA + NAD+ <=> Acetyl-CoA + CO2 + NADH + H+ (R00705, EC 1.2.1.18, 1.2.1.27). Catalysed by malonate-semialdehyde dehydrogenase (acetylating) / methylmalonate-semialdehyde dehydrogenase: mmsA-1 (WPS_18490).
* 3-Oxopropanoate <=> Acetyl-CoA. 3-Oxopropanoate + CoA + NADP+ <=> Acetyl-CoA + CO2 + NADPH + H+ (R00706, EC 1.2.1.18). Catalysed by malonate-semialdehyde dehydrogenase (acetylating) / methylmalonate-semialdehyde dehydrogenase: mmsA-1.
* 2-Hydroxy-5-carboxymethylmuconate semialdehyde <=> 5-Carboxymethyl-2-hydroxymuconate. 2-Hydroxy-5-carboxymethylmuconate semialdehyde + NAD+ + H2O <=> 5-Carboxymethyl-2-hydroxymuconate + NADH + H+ (R04418, EC 1.1.1.312). Catalysed by 2-hydroxy-4-carboxymuconate semialdehyde hemiacetal dehydrogenase: WPS_31680.
* D-Altronate <=> 2-Dehydro-3-deoxy-D-gluconate. D-Altronate <=> 2-Dehydro-3-deoxy-D-gluconate + H2O (R01540, EC 4.2.1.7). Catalysed by altronate dehydratase small subunit: WPS_20240; altronate dehydratase large subunit: WPS_20230.
* Acetoacetate <=> (R)-3-Hydroxybutanoate. (R)-3-Hydroxybutanoate + NAD+ <=> Acetoacetate + NADH + H+ (R01361, EC 1.1.1.30). Catalysed by 3-hydroxybutyrate dehydrogenase: bdhA1 (WPS_02120).
* UDP-glucose <=> Amylose. UDP-glucose + Amylose <=> UDP + Amylose (R00292, EC 2.4.1.11). Catalysed by glycogen synthase: WPS_23280.
* 3-Aminopropanal <=> beta-Alanine. 3-Aminopropanal + NAD+ + H2O <=> beta-Alanine + NADH + H+ (R00904, EC 1.2.1.3). Catalysed by aldehyde dehydrogenase (NAD+): WPS_16860.
* L-Histidine <=> Hercynine. L-Histidine + 3 S-Adenosyl-L-methionine + H+ <=> Hercynine + 3 S-Adenosyl-L-homocysteine (R01169, EC 2.1.1.44). Catalysed by L-histidine Nalpha-methyltransferase: egtD (WPS_04170).
* Decaprenol phosphate + UDP-N-acetyl-D-glucosamine <=> GlcNAc-pyrophosphoryldecaprenol. UDP-N-acetyl-D-glucosamine + Decaprenol phosphate <=> UMP + GlcNAc-pyrophosphoryldecaprenol (R12075, EC 2.7.8.35). Catalysed by UDP-GlcNAc:undecaprenyl-phosphate/decaprenyl-phosphate GlcNAc-1-phosphate transferase: WPS_34440.
* S-Adenosyl-L-homocysteine <=> L-Homocysteine. S-Adenosyl-L-homocysteine + H2O <=> Adenosine + L-Homocysteine (R00192, EC 3.13.2.1). Catalysed by adenosylhomocysteinase: ahcY (WPS_21960).
* 1D-myo-Inositol 3-phosphate <=> myo-Inositol. 1D-myo-Inositol 3-phosphate + H2O <=> myo-Inositol + Orthophosphate (R01187, EC 3.1.3.25). Catalysed by myo-inositol-1(or 4)-monophosphatase: hisN (WPS_24000).
* L-Arginine <=> Agmatine. L-Arginine <=> Agmatine + CO2 (R00566, EC 4.1.1.19). Catalysed by arginine decarboxylase: speA (WPS_06620).
* N4-Acetylaminobutanal <=> 4-Acetamidobutanoate. N4-Acetylaminobutanal + NAD+ + H2O <=> 4-Acetamidobutanoate + NADH + H+ (R05050, EC 1.2.1.3). Catalysed by aldehyde dehydrogenase (NAD+): WPS_16860.
* 5-Hydroxy-L-tryptophan <=> Serotonin. 5-Hydroxy-L-tryptophan <=> Serotonin + CO2 (R02701, EC 4.1.1.28). Catalysed by aromatic-L-amino-acid/L-tryptophan decarboxylase: WPS_24070.
* 3,4-Dihydroxy-L-phenylalanine <=> Dopamine. 3,4-Dihydroxy-L-phenylalanine <=> Dopamine + CO2 (R02080, EC 4.1.1.28). Catalysed by aromatic-L-amino-acid/L-tryptophan decarboxylase: WPS_24070.
* 1-Acyl-sn-glycerol 3-phosphate <=> Phosphatidate. Phosphatidate + CoA <=> 1-Acyl-sn-glycerol 3-phosphate + Acyl-CoA (R02241, EC 2.3.1.51). Catalysed by 1-acyl-sn-glycerol-3-phosphate acyltransferase: WPS_14060.
* Hydroxyproline <=> cis-4-Hydroxy-D-proline (R03296, EC 5.1.1.8). Catalysed by 4-hydroxyproline epimerase: WPS_13870.
* 2,5-Dioxopentanoate <=> 2-Oxoglutarate. 2,5-Dioxopentanoate + NADP+ + H2O <=> 2-Oxoglutarate + NADPH + H+ (R00264, EC 1.2.1.3). Catalysed by aldehyde dehydrogenase (NAD+): WPS_16860.
* Sedoheptulose 7-phosphate <=> D-glycero-alpha-D-manno-Heptose 7-phosphate (R09769, EC 5.3.1.28). Catalysed by D-sedoheptulose 7-phosphate isomerase: WPS_17840, gmhA.
* delta-Carotene <=> alpha-Carotene (R06962, EC 5.5.1.19). Catalysed by lycopene beta-cyclase: WPS_12400.
* 1,6-Anhydro-N-acetyl-beta-muramate <=> N-Acetylmuramic acid 6-phosphate. ATP + 1,6-Anhydro-N-acetyl-beta-muramate + H2O <=> ADP + N-Acetylmuramic acid 6-phosphate (R12755, EC 2.7.1.170). Catalysed by anhydro-N-acetylmuramic acid kinase: anmK (WPS_13380).
* 3-Phospho-D-glycerate <=> 3-Phosphonooxypyruvate. 3-Phospho-D-glycerate + NAD+ <=> 3-Phosphonooxypyruvate + NADH + H+ (R01513, EC 1.1.1.95). Catalysed by D-3-phosphoglycerate dehydrogenase / 2-oxoglutarate reductase: WPS_33760.
* Succinate semialdehyde <=> Succinate. Succinate semialdehyde + NAD+ + H2O <=> Succinate + NADH + H+ (R00713, EC 1.2.1.16). Catalysed by succinate-semialdehyde dehydrogenase / glutarate-semialdehyde dehydrogenase: WPS_05560, gabD.
* Succinate semialdehyde <=> Succinate. Succinate semialdehyde + NADP+ + H2O <=> Succinate + NADPH + H+ (R00714, EC 1.2.1.16, 1.2.1.79). Catalysed by succinate-semialdehyde dehydrogenase / glutarate-semialdehyde dehydrogenase: WPS_05560, gabD.
* 1-Acylglycerol <=> Glycerol. 1-Acylglycerol + H2O <=> Glycerol + Fatty acid (R01351, EC 3.1.1.23). Catalysed by acylglycerol lipase: WPS_02230.
* Phosphatidate <=> CDP-diacylglycerol. CTP + Phosphatidate <=> Diphosphate + CDP-diacylglycerol (R01799, EC 2.7.7.41). Catalysed by phosphatidate cytidylyltransferase: WPS_15510.
* L-Arogenate <=> L-Phenylalanine. L-Arogenate <=> L-Phenylalanine + H2O + CO2 (R00691, EC 4.2.1.51, 4.2.1.91). Catalysed by cyclohexadienyl dehydratase: WPS_20160; prephenate dehydratase: pheA.
* UDP-glucose <=> UDP-6-sulfoquinovose. UDP-glucose + Sulfite <=> UDP-6-sulfoquinovose + H2O (R05775, EC 3.13.1.1). Catalysed by UDP-sulfoquinovose synthase: WPS_06510.
* N-Acylsphingosine <=> Glucosylceramide. UDP-glucose + N-Acylsphingosine <=> UDP + Glucosylceramide (R01497, EC 2.4.1.80). Catalysed by ceramide glucosyltransferase: WPS_25110.
* Starch <=> D-Glucose 1-phosphate. Starch + Orthophosphate <=> Amylose + D-Glucose 1-phosphate (R02111, EC 2.4.1.1). Catalysed by glycogen phosphorylase: WPS_24680; 4-alpha-glucanotransferase: malQ (WPS_04610).
* UDP-N-acetyl-alpha-D-glucosamine <=> UDP-N-acetyl-D-mannosamine (R00420, EC 5.1.3.14). Catalysed by UDP-N-acetylglucosamine 2-epimerase (non-hydrolysing): WPS_34430.
* Hexadecanoic acid <=> Palmitoyl-CoA. ATP + Hexadecanoic acid + CoA <=> AMP + Palmitoyl-CoA + Diphosphate (R01280, EC 6.2.1.3). Catalysed by long-chain-fatty-acid---CoA ligase: WPS_09270.
* Ubiquinone + NADH + H+ => Ubiquinol + NAD+. Ubiquinone + NADH + H+ + 4 H+ <=> Ubiquinol + NAD+ + 4 H+ (R11945, EC 7.1.1.2). Catalysed by NADH-quinone oxidoreductase subunit A: nuoA (WPS_24330); NADH-quinone oxidoreductase subunit B: nqo6 (WPS_24320); NADH-quinone oxidoreductase subunit C: WPS_24310; NADH-quinone oxidoreductase subunit D: nuoD2 (WPS_24300); NADH-quinone oxidoreductase subunit E: WPS_24290; NADH-quinone oxidoreductase subunit F: WPS_24280; NADH-quinone oxidoreductase subunit G: nuoG (WPS_24270); NADH-quinone oxidoreductase subunit H: nuoH (WPS_24260); NADH-quinone oxidoreductase subunit I: WPS_24250; NADH-quinone oxidoreductase subunit J: WPS_24240; NADH-quinone oxidoreductase subunit K: nuoK (WPS_24230); NADH-quinone oxidoreductase subunit L: WPS_24220; NADH-quinone oxidoreductase subunit M: nuoM (WPS_24210); NADH-quinone oxidoreductase subunit N: nuoN-1 (WPS_24200).
* D-Ribose 5-phosphate <=> 5-Phospho-alpha-D-ribose 1-diphosphate. ATP + D-Ribose 5-phosphate <=> AMP + 5-Phospho-alpha-D-ribose 1-diphosphate (R01049, EC 2.7.6.1). Catalysed by ribose-phosphate pyrophosphokinase: prs (WPS_31070).
* Thiosulfate <=> Sulfate. Thiosulfate + 5 H2O + 8 Ferricytochrome c <=> 2 Sulfate + 8 Ferrocytochrome c + 10 H+ (R10151). Catalysed by L-cysteine S-thiosulfotransferase: soxA (WPS_14510); L-cysteine S-thiosulfotransferase: WPS_14480; S-sulfosulfanyl-L-cysteine sulfohydrolase: soxB (WPS_14520); sulfane dehydrogenase subunit SoxC: soxC (WPS_14530); sulfur-oxidizing protein SoxY: soxY (WPS_14490); sulfur-oxidizing protein SoxZ: soxZ (WPS_14500); S-disulfanyl-L-cysteine oxidoreductase SoxD: WPS_14540.
* Salicylate <=> 2,5-Dihydroxybenzoate. Salicylate + NADH + Oxygen + H+ <=> 2,5-Dihydroxybenzoate + NAD+ + H2O (R07709, EC 1.14.13.172). Catalysed by salicylate 5-hydroxylase large subunit: WPS_05630; salicylate 5-hydroxylase small subunit: WPS_05620.
* Salicylate <=> 2,5-Dihydroxybenzoate. Salicylate + NADPH + Oxygen + H+ <=> 2,5-Dihydroxybenzoate + NADP+ + H2O (R07710, EC 1.14.13.172). Catalysed by salicylate 5-hydroxylase large subunit: WPS_05630; salicylate 5-hydroxylase small subunit: WPS_05620.
* D-Ribose 5-phosphate + D-Glyceraldehyde 3-phosphate + L-Glutamine <=> Pyridoxal phosphate. D-Ribose 5-phosphate + D-Glyceraldehyde 3-phosphate + L-Glutamine <=> Pyridoxal phosphate + L-Glutamate + 3 H2O + Orthophosphate (R10089, EC 4.3.3.6). Catalysed by pyridoxal 5'-phosphate synthase pdxS subunit: pdxS (WPS_06580); pyridoxal 5'-phosphate synthase pdxT subunit: pdxT (WPS_06590).
* 2-Oxoadipate <=> Glutaryl-CoA. 2-Oxoadipate + CoA + NAD+ <=> Glutaryl-CoA + CO2 + NADH + H+ (R01933, EC 1.2.1.-). Catalysed by dihydrolipoyl dehydrogenase: WPS_07000; 2-oxoglutarate dehydrogenase E2 component (dihydrolipoamide succinyltransferase): sucB, WPS_25380.
* Malonyl-[acyl-carrier protein] + Hexadecanoyl-[acp] <=> 3-Oxostearoyl-[acp]. Hexadecanoyl-[acp] + Malonyl-[acyl-carrier protein] <=> 3-Oxostearoyl-[acp] + Acyl-carrier protein + CO2 (R07762, EC 2.3.1.179). Catalysed by 3-oxoacyl-[acyl-carrier-protein] synthase II: WPS_23060, WPS_34870.
* 3-Oxostearoyl-[acp] <=> (3R)-3-Hydroxyoctadecanoyl-[acyl-carrier protein]. 3-Oxostearoyl-[acp] + NADPH + H+ <=> (3R)-3-Hydroxyoctadecanoyl-[acyl-carrier protein] + NADP+ (R07763, EC 1.1.1.100). Catalysed by 3-oxoacyl-[acyl-carrier protein] reductase: fabG_1, fabG_2, WPS_10050, WPS_19120, WPS_19300, WPS_29930.
* (3R)-3-Hydroxyoctadecanoyl-[acyl-carrier protein] <=> (2E)-Octadecenoyl-[acp]. (3R)-3-Hydroxyoctadecanoyl-[acyl-carrier protein] <=> (2E)-Octadecenoyl-[acp] + H2O (R07764, EC 2.3.1.-, 4.2.1.-). Catalysed by 3-hydroxyacyl-[acyl-carrier-protein] dehydratase: fabZ_1, fabZ_2.
* (2E)-Octadecenoyl-[acp] <=> Octadecanoyl-[acyl-carrier protein]. (2E)-Octadecenoyl-[acp] + NADH + H+ <=> Octadecanoyl-[acyl-carrier protein] + NAD+ (R07765, EC 1.3.1.9). Catalysed by enoyl-[acyl-carrier protein] reductase I: fabI.
* Retinol <=> Retinal. Retinol + NAD+ <=> Retinal + NADH + H+ (R02124, EC 1.1.1.1). Catalysed by alcohol dehydrogenase, propanol-preferring: WPS_27650.
* CoA <=> Acyl-carrier protein. CoA + Apo-[acyl-carrier protein] <=> Adenosine 3',5'-bisphosphate + Acyl-carrier protein (R01625, EC 2.7.8.7). Catalysed by holo-[acyl-carrier protein] synthase: acpS (WPS_30680).
* Acetyl-CoA <=> Malonyl-CoA. Malonyl-CoA <=> Acetyl-CoA + CO2 (R00233, EC 4.1.1.9). Catalysed by malonyl-CoA decarboxylase: WPS_27110.
* Acetoacetyl-CoA <=> Acetoacetate. Succinyl-CoA + Acetoacetate <=> Succinate + Acetoacetyl-CoA (R00410, EC 2.8.3.5). Catalysed by 3-oxoacid CoA-transferase subunit A: scoA (WPS_07250); 3-oxoacid CoA-transferase subunit B: WPS_07240.
* Acetoacetyl-CoA <=> (S)-3-Hydroxybutanoyl-CoA. (S)-3-Hydroxybutanoyl-CoA + NADP+ <=> Acetoacetyl-CoA + NADPH + H+ (R01976, EC 1.1.1.157). Catalysed by 3-hydroxybutyryl-CoA dehydrogenase: WPS_26900, WPS_29080.
* (R)-3-Hydroxybutanoyl-CoA <=> Poly-beta-hydroxybutyrate. n (R)-3-Hydroxybutanoyl-CoA <=> Poly-beta-hydroxybutyrate + n CoA (R04254, EC 2.3.1.304). Catalysed by poly[(R)-3-hydroxyalkanoate] polymerase subunit PhaC: WPS_02330.
* Poly-beta-hydroxybutyrate <=> (R)-3-((R)-3-Hydroxybutanoyloxy)butanoate. Poly-beta-hydroxybutyrate + H2O <=> Poly[(R)-3-hydroxybutanoate]x + (R)-3-((R)-3-Hydroxybutanoyloxy)butanoate (R05118, EC 3.1.1.75). Catalysed by poly(3-hydroxybutyrate) depolymerase: WPS_08120.
* 3-Oxopropanoate <=> beta-Alanine. beta-Alanine + 2-Oxoglutarate <=> 3-Oxopropanoate + L-Glutamate (R00908, EC 2.6.1.55). Catalysed by taurine---2-oxoglutarate transaminase: WPS_04370.
* Propanoyl-CoA <=> 2-Methylacetoacetyl-CoA. Propanoyl-CoA + Acetyl-CoA <=> CoA + 2-Methylacetoacetyl-CoA (R00927, EC 2.3.1.16). Catalysed by acetyl-CoA acyltransferase: WPS_09310.
* Propanoyl-CoA <=> Enzyme N6-(S-propyldihydrolipoyl)lysine. Propanoyl-CoA + Enzyme N6-(dihydrolipoyl)lysine <=> CoA + Enzyme N6-(S-propyldihydrolipoyl)lysine (R10998, EC 2.3.1.168). Catalysed by 2-oxoisovalerate dehydrogenase E2 component (dihydrolipoyl transacylase): WPS_09520.
* 2-Chloro-3-oxoadipate <=> 2,5-Dichloro-4-oxohex-2-enedioate. 2,5-Dichloro-4-oxohex-2-enedioate + 2 NADH + 2 H+ <=> 2-Chloro-3-oxoadipate + Hydrochloric acid + 2 NAD+ (R06848, EC 1.3.1.32). Catalysed by maleylacetate reductase: WPS_12880.
* 2,5-Dichloro-4-oxohex-2-enedioate <=> 2,5-Dichloro-carboxymethylenebut-2-en-4-olide. 2,5-Dichloro-carboxymethylenebut-2-en-4-olide + H2O <=> 2,5-Dichloro-4-oxohex-2-enedioate (R06835, EC 3.1.1.45). Catalysed by carboxymethylenebutenolidase: WPS_00740, WPS_04150, WPS_04160, WPS_26700.
* L-Glutamate <=> L-Glutamine. L-Glutamine + H2O <=> L-Glutamate + Ammonia (R00256, EC 3.5.1.2, 6.3.5.5). Catalysed by carbamoyl-phosphate synthase large subunit: WPS_18190; carbamoyl-phosphate synthase small subunit: carA; phosphoribosylformylglycinamidine synthase subunit PurQ / glutaminase: WPS_12320.
* L-Glutamate <=> D-Glutamate (R00260, EC 5.1.1.3). Catalysed by glutamate racemase: murI (WPS_11400).
* L-Glutamate <=> (S)-1-Pyrroline-5-carboxylate. (S)-1-Pyrroline-5-carboxylate + NAD+ + 2 H2O <=> L-Glutamate + NADH + H+ (R00707, EC 1.2.1.88). Catalysed by 1-pyrroline-5-carboxylate dehydrogenase: putC.
* 2-Oxoglutarate <=> L-Glutamate. L-Glutamate + NAD+ + H2O <=> 2-Oxoglutarate + Ammonia + NADH + H+ (R00243, EC 1.4.1.3). Catalysed by glutamate dehydrogenase (NAD(P)+): gdhA.
* Glyoxylate <=> 2-Hydroxy-3-oxopropanoate. 2 Glyoxylate <=> 2-Hydroxy-3-oxopropanoate + CO2 (R00013, EC 4.1.1.47). Catalysed by tartronate-semialdehyde synthase: gcl (WPS_09670).
* Glyoxylate <=> Glycolate. Glycolate + NADP+ <=> Glyoxylate + NADPH + H+ (R00465, EC 1.1.1.79). Catalysed by glyoxylate/hydroxypyruvate/2-ketogluconate reductase: WPS_08470.
* (4R)-4-Hydroxy-2-oxoglutarate <=> L-erythro-4-Hydroxyglutamate. L-erythro-4-Hydroxyglutamate + 2-Oxoglutarate <=> (4R)-4-Hydroxy-2-oxoglutarate + L-Glutamate (R05052, EC 2.6.1.1). Catalysed by aspartate aminotransferase: patA.
* L-erythro-4-Hydroxyglutamate <=> L-1-Pyrroline-3-hydroxy-5-carboxylate. L-1-Pyrroline-3-hydroxy-5-carboxylate + NAD+ + 2 H2O <=> L-erythro-4-Hydroxyglutamate + NADH + H+ (R04444, EC 1.2.1.88). Catalysed by 1-pyrroline-5-carboxylate dehydrogenase: putC.
* L-erythro-4-Hydroxyglutamate <=> L-1-Pyrroline-3-hydroxy-5-carboxylate. L-1-Pyrroline-3-hydroxy-5-carboxylate + NADP+ + 2 H2O <=> L-erythro-4-Hydroxyglutamate + NADPH + H+ (R04445, EC 1.2.1.88). Catalysed by 1-pyrroline-5-carboxylate dehydrogenase: putC.
* L-erythro-4-Hydroxyglutamate <=> L-4-Hydroxyglutamate semialdehyde. L-erythro-4-Hydroxyglutamate + NADH + H+ <=> L-4-Hydroxyglutamate semialdehyde + NAD+ + H2O (R05051, EC 1.2.1.88). Catalysed by 1-pyrroline-5-carboxylate dehydrogenase: putC.
* Glyoxylate <=> Glycolate. Glycolate + Acceptor <=> Glyoxylate + Reduced acceptor (R00476, EC 1.1.99.14). Catalysed by glycolate dehydrogenase FAD-linked subunit: WPS_01600, WPS_09400, glcD; glycolate dehydrogenase FAD-binding subunit: WPS_09390, WPS_09700; glycolate dehydrogenase iron-sulfur subunit: glcF, WPS_17290.
* L-Serine + Glyoxylate <=> Glycine + Hydroxypyruvate. L-Serine + Pyruvate <=> Hydroxypyruvate + L-Alanine (R00585, EC 2.6.1.51). Catalysed by alanine-glyoxylate transaminase / serine-glyoxylate transaminase / serine-pyruvate transaminase: WPS_34300.
* Hydroxypyruvate <=> 2-Hydroxy-3-oxopropanoate (R01394, EC 5.3.1.22). Catalysed by hydroxypyruvate isomerase: WPS_09660.
* Glycine <=> L-2-Amino-3-oxobutanoic acid. Acetyl-CoA + Glycine <=> CoA + L-2-Amino-3-oxobutanoic acid (R00371, EC 2.3.1.29). Catalysed by glycine C-acetyltransferase: kbl (WPS_22610).
* Glycine <=> L-Threonine. L-Threonine <=> Glycine + Acetaldehyde (R00751, EC 4.1.2.48). Catalysed by threonine aldolase: WPS_23260.
* L-Threonine <=> L-2-Amino-3-oxobutanoic acid. L-Threonine + NAD+ <=> L-2-Amino-3-oxobutanoic acid + NADH + H+ (R01465, EC 1.1.1.103). Catalysed by threonine 3-dehydrogenase: tdh (WPS_22620).
* Acetate <=> Acetyl adenylate. ATP + Acetate <=> Diphosphate + Acetyl adenylate (R00316, EC 6.2.1.1). Catalysed by acetyl-CoA synthetase: WPS_04340, WPS_09960, WPS_22430.
* Acetyl adenylate <=> Acetyl-CoA. Acetyl adenylate + CoA <=> AMP + Acetyl-CoA (R00236, EC 6.2.1.1). Catalysed by acetyl-CoA synthetase: WPS_04340, WPS_09960, WPS_22430.
* Acetaldehyde <=> Acetate. Acetaldehyde + NAD+ + H2O <=> Acetate + NADH + H+ (R00710, EC 1.2.1.3). Catalysed by aldehyde dehydrogenase (NAD+): WPS_16860.
* Pyruvate <=> L-Cysteine. L-Cysteine + H2O <=> Hydrogen sulfide + Pyruvate + Ammonia (R00782, EC 4.4.1.1). Catalysed by cystathionine gamma-lyase: metB.
* L-Cystine <=> Thiocysteine. L-Cystine + H2O <=> Pyruvate + Ammonia + Thiocysteine (R02408, EC 4.4.1.1). Catalysed by cystathionine gamma-lyase: metB.
* L-Cysteate <=> 3-Sulfopyruvate. L-Cysteate + 2-Oxoglutarate <=> 3-Sulfopyruvate + L-Glutamate (R02433, EC 2.6.1.1). Catalysed by aspartate aminotransferase: patA.
* D-Alanine <=> D-Alanyl-D-alanine. ATP + 2 D-Alanine <=> ADP + Orthophosphate + D-Alanyl-D-alanine (R01150, EC 6.3.2.4). Catalysed by D-alanine-D-alanine ligase: ddl (WPS_32020).
* 3-Sulfinylpyruvate <=> 3-Sulfino-L-alanine. 3-Sulfino-L-alanine + 2-Oxoglutarate <=> 3-Sulfinylpyruvate + L-Glutamate (R02619, EC 2.6.1.1). Catalysed by aspartate aminotransferase: patA.
* 3-Sulfino-L-alanine <=> L-Cysteine. L-Cysteine + Oxygen <=> 3-Sulfino-L-alanine (R00893, EC 1.13.11.20). Catalysed by cysteine dioxygenase: WPS_11670.
* L-Cysteine + [Enzyme]-cysteine <=> [Enzyme]-S-sulfanylcysteine. [Enzyme]-cysteine + L-Cysteine <=> [Enzyme]-S-sulfanylcysteine + L-Alanine (R07460, EC 2.8.1.7). Catalysed by cysteine desulfurase: WPS_34190.
* Taurine <=> Sulfoacetaldehyde. Taurine + 2-Oxoglutarate <=> Sulfoacetaldehyde + L-Glutamate (R01684, EC 2.6.1.55). Catalysed by taurine---2-oxoglutarate transaminase: WPS_04370.
* Mercaptopyruvate <=> L-Cysteine. L-Cysteine + 2-Oxoglutarate <=> Mercaptopyruvate + Glutamate (R00896, EC 2.6.1.1). Catalysed by aspartate aminotransferase: patA.
* Phosphoenolpyruvate <=> Pyruvate. Nucleoside triphosphate + Pyruvate <=> NDP + Phosphoenolpyruvate (R02320, EC 2.7.1.40). Catalysed by pyruvate kinase: WPS_23250.
* 2-Oxoglutarate <=> Succinyl-CoA. 2-Oxoglutarate + CoA + NAD+ <=> Succinyl-CoA + CO2 + NADH + H+ (R08549, EC 1.2.1.105). Catalysed by dihydrolipoyl dehydrogenase: WPS_07000; 2-oxoglutarate dehydrogenase E2 component (dihydrolipoamide succinyltransferase): sucB, WPS_25380; multifunctional 2-oxoglutarate metabolism enzyme: kgd.
* D-Glutamate <=> D-Glutamine. D-Glutamine + H2O <=> D-Glutamate + Ammonia (R01579, EC 3.5.1.2). Catalysed by phosphoribosylformylglycinamidine synthase subunit PurQ / glutaminase: WPS_12320.
* (3S)-Citramalyl-CoA <=> Itaconyl-CoA. (3S)-Citramalyl-CoA <=> Itaconyl-CoA + H2O (R02491, EC 4.2.1.56). Catalysed by itaconyl-CoA hydratase: WPS_02220.
* (3S)-Citramalyl-CoA <=> (S)-2-Methylmalate. Succinyl-CoA + (S)-2-Methylmalate <=> Succinate + (3S)-Citramalyl-CoA (R03154, EC 2.8.3.22). Catalysed by itaconate CoA-transferase: WPS_27060.
* trans,trans-Farnesyl diphosphate <=> Squalene. 2 trans,trans-Farnesyl diphosphate + NADPH + H+ <=> Squalene + 2 Diphosphate + NADP+ (R06223, EC 2.5.1.21). Catalysed by farnesyl-diphosphate farnesyltransferase: WPS_25160.
* Succinate semialdehyde <=> 2,4-Dihydroxyhept-2-enedioate. Succinate semialdehyde + Pyruvate <=> 2,4-Dihydroxyhept-2-enedioate (R01647, EC 4.1.2.52). Catalysed by 4-hydroxy-2-oxoheptanedioate aldolase: hpcH (WPS_04930).
* 2-Methylpropanoyl-CoA <=> 2-Methylprop-2-enoyl-CoA. 2-Methylpropanoyl-CoA + Acceptor <=> 2-Methylprop-2-enoyl-CoA + Reduced acceptor (R02661, EC 1.3.8.1, 1.3.8.7). Catalysed by butyryl-CoA dehydrogenase: WPS_29070; acyl-CoA dehydrogenase: WPS_27070, WPS_33610, WPS_33930.
* (S)-3-Hydroxyisobutyrate <=> (S)-Methylmalonate semialdehyde. (S)-3-Hydroxyisobutyrate + NAD+ <=> (S)-Methylmalonate semialdehyde + NADH + H+ (R05066, EC 1.1.1.31). Catalysed by 3-hydroxyisobutyrate dehydrogenase: mmsB (WPS_20130), WPS_31180.
* (S)-Methylmalonate semialdehyde <=> Propanoyl-CoA. (S)-Methylmalonate semialdehyde + CoA + NAD+ <=> Propanoyl-CoA + CO2 + NADH + H+ (R00935, EC 1.2.1.27). Catalysed by malonate-semialdehyde dehydrogenase (acetylating) / methylmalonate-semialdehyde dehydrogenase: mmsA-1.
* (S)-Methylmalonate semialdehyde <=> Methylmalonate. (S)-Methylmalonate semialdehyde + NAD+ + H2O <=> Methylmalonate + NADH + H+ (R03869, EC 1.2.1.3). Catalysed by aldehyde dehydrogenase (NAD+): WPS_16860.
* 2-Methylpropanoyl-CoA <=> [Dihydrolipoyllysine-residue (2-methylpropanoyl)transferase] S-(2-methylpropanoyl)dihydrolipoyllysine. 2-Methylpropanoyl-CoA + Enzyme N6-(dihydrolipoyl)lysine <=> CoA + [Dihydrolipoyllysine-residue (2-methylpropanoyl)transferase] S-(2-methylpropanoyl)dihydrolipoyllysine (R02662, EC 2.3.1.168). Catalysed by 2-oxoisovalerate dehydrogenase E2 component (dihydrolipoyl transacylase): WPS_09520.
* Phenylpyruvate <=> 2-Hydroxyphenylacetate. Phenylpyruvate + Oxygen <=> 2-Hydroxyphenylacetate + CO2 (R01372, EC 1.13.11.27). Catalysed by 4-hydroxyphenylpyruvate dioxygenase: hppD.
* 2-Phenylacetamide <=> Phenylacetic acid. 2-Phenylacetamide + H2O <=> Phenylacetic acid + Ammonia (R02540, EC 3.5.1.4). Catalysed by amidase: WPS_07560, WPS_08160.
* 2,5-Dihydroxybenzoate <=> Maleylpyruvate. 2,5-Dihydroxybenzoate + Oxygen <=> Maleylpyruvate (R02656, EC 1.13.11.4). Catalysed by gentisate 1,2-dioxygenase: WPS_32850.
* 3-Fumarylpyruvate <=> Fumarate + Pyruvate. 3-Fumarylpyruvate + H2O <=> Fumarate + Pyruvate (R01085, EC 3.7.1.5). Catalysed by acylpyruvate hydrolase: WPS_19380.
* L-Phenylalanine <=> 2-Phenylacetamide. L-Phenylalanine + Oxygen <=> 2-Phenylacetamide + CO2 (R00698, EC 1.11.1.21). Catalysed by catalase-peroxidase: katG (WPS_27920).
* L-Phenylalanine <=> Phenethylamine. L-Phenylalanine <=> Phenethylamine + CO2 (R00699, EC 4.1.1.28). Catalysed by aromatic-L-amino-acid/L-tryptophan decarboxylase: WPS_24070.
* Ferulate <=> Feruloyl-CoA. Ferulate + CoA + ATP <=> Feruloyl-CoA + Products of ATP breakdown (R05744, EC 6.2.1.34). Catalysed by trans-feruloyl-CoA synthase: WPS_27240.
* 4-Coumaryl alcohol <=> p-Hydroxyphenyl lignin (R04007, EC 1.11.1.21). Catalysed by catalase-peroxidase: katG.
* Coniferyl alcohol <=> Guaiacyl lignin (R02596, EC 1.11.1.21). Catalysed by catalase-peroxidase: katG.
* Sinapyl alcohol <=> Syringyl lignin (R03919, EC 1.11.1.21). Catalysed by catalase-peroxidase: katG.
* Itaconate <=> Itaconyl-CoA. ATP + Itaconate + CoA <=> ADP + Orthophosphate + Itaconyl-CoA (R02404, EC 6.2.1.5). Catalysed by succinyl-CoA synthetase alpha subunit: WPS_29030; succinyl-CoA synthetase beta subunit: sucC.
* Itaconate <=> Itaconyl-CoA. Succinyl-CoA + Itaconate <=> Succinate + Itaconyl-CoA (R02407, EC 2.8.3.-). Catalysed by itaconate CoA-transferase: WPS_27060.
* D-Fructose 6-phosphate <=> D-Fructose 1,6-bisphosphate. Diphosphate + D-Fructose 6-phosphate <=> Orthophosphate + D-Fructose 1,6-bisphosphate (R00764, EC 2.7.1.90). Catalysed by ATP-dependent phosphofructokinase / diphosphate-dependent phosphofructokinase: pfp.
* GTP <=> Guanosine 3'-diphosphate 5'-triphosphate. ATP + GTP <=> AMP + Guanosine 3'-diphosphate 5'-triphosphate (R00429, EC 2.7.6.5). Catalysed by GTP diphosphokinase / guanosine-3',5'-bis(diphosphate) 3'-diphosphatase: WPS_28200.
